Lipoic acid metabolism in [Bacteroides] sp. CAG:927 (metagenomic species pangenome msp_0710)
Subsystem of Gut microbiome atlas model msp_0710, a genome-scale metabolic model of [Bacteroides] sp. CAG:927 (metagenomic species pangenome msp_0710). It holds 3 reactions.
The model file names no subsystems; reactions are grouped by the subsystem or pathway that their identifiers have in BiGG, VMH, KEGG or MetaCyc, so a group may be only a fragment of its pathway.

1. ATP:lipoate adenylyltransferase (rxn07584), EC 2.7.7.63
   ATP + H+ + Lipoate <=> PPi + Lipoyl-AMP  (cytosol)

2. rxn07585, EC 2.7.7.63
   Lipoyl-AMP + Apoprotein => AMP + H+ + Protein N6-(lipoyl)lysine  (cytosol)

3. protein N6-(octanoyl)lysine:sulfur sulfurtransferase (rxn14033), EC 2.8.1.8
   2 S-Adenosyl-L-methionine + 2 S + Protein N6-(octanoyl)lysine => 2 L-Methionine + 2 5'-Deoxyadenosine + Protein N6-(lipoyl)lysine  (cytosol)